Riboflavin metabolism - Acidovorax carolinensis P3
KEGG pathway acis00740
Organism: Acidovorax carolinensis P3 (Prokaryotes > Bacteria > Betaproteobacteria > Acidovorax)
Genes are placed on KEGG's reference pathway by orthology. The organism may not use every step.
Class: Metabolism > Metabolism of cofactors and vitamins

[Riboflavin biosynthesis, plants and bacteria, GTP => riboflavin/FMN/FAD (module M00125, partly present)]
Step 1: GTP => 2,5-Diamino-6-(5-phospho-D-ribosylamino)pyrimidin-4(3H)-one. GTP + 4 H2O <=> Formate + 2,5-Diamino-6-(5-phospho-D-ribosylamino)pyrimidin-4(3H)-one + 2 Orthophosphate (R00425, EC 3.5.4.25). Catalysed by 3,4-dihydroxy 2-butanone 4-phosphate synthase / GTP cyclohydrolase II: CBP35_12130.
Step 2: 2,5-Diamino-6-(5-phospho-D-ribosylamino)pyrimidin-4(3H)-one => 5-Amino-6-(5'-phosphoribosylamino)uracil. 2,5-Diamino-6-(5-phospho-D-ribosylamino)pyrimidin-4(3H)-one + H2O <=> 5-Amino-6-(5'-phosphoribosylamino)uracil + Ammonia (R03459, EC 3.5.4.26). Catalysed by diaminohydroxyphosphoribosylaminopyrimidine deaminase / 5-amino-6-(5-phosphoribosylamino)uracil reductase: CBP35_04955.
Step 3: 5-Amino-6-(5'-phosphoribosylamino)uracil => 5-Amino-6-(5'-phospho-D-ribitylamino)uracil. 5-Amino-6-(5'-phospho-D-ribitylamino)uracil + NADP+ <=> 5-Amino-6-(5'-phosphoribosylamino)uracil + NADPH + H+ (R03458, EC 1.1.1.193). Catalysed by diaminohydroxyphosphoribosylaminopyrimidine deaminase / 5-amino-6-(5-phosphoribosylamino)uracil reductase: CBP35_04955.
Step 4: 5-Amino-6-(5'-phospho-D-ribitylamino)uracil => 5-Amino-6-(1-D-ribitylamino)uracil. Reaction R07280. No gene is listed for this step.
Step 5: New starting compound: D-Ribulose 5-phosphate => L-3,4-Dihydroxybutan-2-one 4-phosphate. D-Ribulose 5-phosphate <=> L-3,4-Dihydroxybutan-2-one 4-phosphate + Formate (R07281, EC 4.1.99.12). Catalysed by 3,4-dihydroxy 2-butanone 4-phosphate synthase / GTP cyclohydrolase II: CBP35_12130.
Step 6: 5-Amino-6-(1-D-ribitylamino)uracil + L-3,4-Dihydroxybutan-2-one 4-phosphate => 6,7-Dimethyl-8-(D-ribityl)lumazine. 5-Amino-6-(1-D-ribitylamino)uracil + L-3,4-Dihydroxybutan-2-one 4-phosphate <=> 6,7-Dimethyl-8-(D-ribityl)lumazine + 2 H2O + Orthophosphate (R04457, EC 2.5.1.78). Catalysed by 6,7-dimethyl-8-ribityllumazine synthase: CBP35_12135.
Step 7: 6,7-Dimethyl-8-(D-ribityl)lumazine => Riboflavin. 2 6,7-Dimethyl-8-(D-ribityl)lumazine <=> Riboflavin + 5-Amino-6-(1-D-ribitylamino)uracil (R00066, EC 2.5.1.9). Catalysed by riboflavin synthase: CBP35_00545.
Step 8: Riboflavin => FMN. ATP + Riboflavin <=> ADP + FMN (R00549, EC 2.7.1.26). Catalysed by riboflavin kinase / FMN adenylyltransferase: CBP35_04100.
Step 9: FMN => FAD. ATP + FMN <=> Diphosphate + FAD (R00161, EC 2.7.7.2). Catalysed by riboflavin kinase / FMN adenylyltransferase: CBP35_04100.

[Further reactions]
  Reduced FMN => Dimethylbenzimidazole. Reduced FMN + Oxygen <=> Dimethylbenzimidazole + D-Erythrose 4-phosphate + H2O (R09083, EC 1.13.11.79). Catalysed by 5,6-dimethylbenzimidazole synthase: CBP35_10620, CBP35_19070.
  Dimethylallyl phosphate + Reduced FMN => Prenylated FMNH2. Dimethylallyl phosphate + Reduced FMN <=> Prenylated FMNH2 + Orthophosphate (R11225, EC 2.5.1.129). Catalysed by flavin prenyltransferase: CBP35_00170.
  FMN => Reduced FMN. Reduced FMN + NADP+ <=> FMN + NADPH + H+ (R05706, EC 1.5.1.38). Catalysed by FMN reductase: CBP35_07645, CBP35_18975.
